Glyoxylate and dicarboxylate metabolism in an organism or community that the file does not name
Subsystem of NT5072 (franciscozorrilla/melanie_screen_GEMs), a genome-scale metabolic model of an organism or community that the file does not name. It holds 3 reactions and 1 gene.
The model file names no subsystems; reactions are grouped by the subsystem or pathway that their identifiers have in BiGG, VMH, KEGG or MetaCyc, so a group may be only a fragment of its pathway.

reaction | equation | compartment | EC | gene rule | PMID
Glycolate oxidase | Glycolate + O2 → Glyoxylate + Hydrogen peroxide | cytosol | 1.1.3.15 | - | -
Glyoxylate dehydrogenase | Glyoxylate + H2O + O2 → H+ + Hydrogen peroxide + Oxalate | cytosol | 1.2.3.5 | - | -
Glycine oxidase | Glycine + H2O + O2 → Glyoxylate + Hydrogen peroxide + Ammonium | cytosol | 1.4.3.19, 1.4.3.3 | NZ_JVGP01000013_1_194 | -